Glycolysis/gluconeogenesis in Escherichia coli str. K-12 substr. MG1655
Subsystem of automatically_merged_tiny (Porthmeus/MeMoMe), a genome-scale metabolic model of Escherichia coli str. K-12 substr. MG1655. It holds 9 reactions and 17 genes.

- acetate + ATP + CoA => Acetyl-CoA + AMP + Diphosphate in the cytosol. Acetyl Coenzyme A Synthetase (EC 6.2.1.1), encoded by 511145.12.peg.4192.
- D-Glycerate 2-phosphate <=> H2O + Phosphoenolpyruvate in the cytosol. Enolase (EC 4.2.1.11), encoded by 511145.12.peg.2879.
- ATP + D-Glucose 1-phosphate + H+ => ADP alpha-D-glucoside(2-) + Diphosphate in the cytosol. glucose-1-phosphate adenylyltransferase (EC 2.7.7.27), encoded by 511145.12.peg.3527.
- (S)-lactate + NAD+ <=> H+ + NADH + pyruvate in the cytosol. L-Lactate Dehydrogenase (EC 1.1.1.27), encoded by (511145.12.peg.314 and 511145.12.peg.315 and 511145.12.peg.316) or 511145.12.peg.3724.
- D-Glucose 6-phosphate <=> D-Fructose 6-phosphate in the cytosol. Glucose-6-Phosphate Isomerase (EC 5.3.1.9), encoded by 511145.12.peg.4138.
- D-Glycerate 2-phosphate <=> 3-Phospho-D-glycerate in the cytosol. Phosphoglycerate Mutase (EC 5.4.2.1, 5.4.2.11, 5.4.2.12), encoded by 511145.12.peg.3732 or 511145.12.peg.4544 or 511145.12.peg.780.
- 3-Phospho-D-glycerate + ATP <=> 3-Phospho-D-glyceroyl phosphate + ADP in the cytosol. Phosphoglycerate Kinase (EC 2.7.2.3), encoded by 511145.12.peg.3021.
- Glyceraldehyde 3-phosphate + NAD+ + phosphate <=> 3-Phospho-D-glyceroyl phosphate + H+ + NADH in the cytosol. Glyceraldehyde-3-Phosphate Dehydrogenase (EC 1.2.1.12, 1.2.1.59), encoded by (511145.12.peg.1479 and 511145.12.peg.1480 and 511145.12.peg.1481) or 511145.12.peg.1852.
- Dihydroxyacetone phosphate <=> Glyceraldehyde 3-phosphate in the cytosol. Triose-Phosphate Isomerase (EC 5.3.1.1), encoded by 511145.12.peg.4036.

Genes: 511145.12.peg.4192, 511145.12.peg.2879, 511145.12.peg.1479, 511145.12.peg.1480, 511145.12.peg.1481, 511145.12.peg.1852, 511145.12.peg.3527, 511145.12.peg.314, 511145.12.peg.315, 511145.12.peg.316, 511145.12.peg.3724, 511145.12.peg.4138, 511145.12.peg.3021, 511145.12.peg.3732, 511145.12.peg.4544, 511145.12.peg.780, 511145.12.peg.4036